Metabolism of xenobiotics by cytochrome P450 in Staphylococcus aureus subsp. aureus JH9
Subsystem of 359786.13 (emmamglass/PATHGENN), a genome-scale metabolic model of Staphylococcus aureus subsp. aureus JH9. It holds 20 reactions and 5 genes.
The model file names no subsystems; reactions are grouped by the subsystem or pathway that their identifiers have in BiGG, VMH, KEGG or MetaCyc, so a group may be only a fragment of its pathway.
The model names genes by KEGG entries, such as sah:SaurJH1_0643. These are probably homologs, not this organism's own genes.

- Chloral hydrate + NADH + H+ ⇌ Trichloroethanol + H2O + NAD in the cytosol. Trichloroethanol:NAD+ oxidoreductase (EC 1.1.1.1), encoded by sah:SaurJH1_0643 or reh:H16_B1699 or ene:ENT_01630.
- 2,3-Epoxyaflatoxin B1 + GSH ⇌ Aflatoxin B1exo-8,9-epoxide-GSH in the cytosol. glutathione-S-transferase (EC 2.5.1.18), encoded by sas:SAS0873 or abs:AZOBR_p1130155.
- 2,2-Dichlorooxirane + GSH ⇌ 2-(S-Glutathionyl)acetyl chloride + H+ + Cl- in the cytosol. 1,1-Dichloroethylene-Epoxide:Glutathione S-(Chloroepoxyethyl)Transferase [2-(S-Glutathionyl)Acetyl-Chloride-Forming] (EC 2.5.1.18), encoded by sas:SAS0873 or abs:AZOBR_p1130155.
- TCE + GSH ⇌ DCVG + H+ + Cl- in the cytosol. Trichloroethene:Glutathione S-(1,2-Dichlorovinyl)Transferase (EC 2.5.1.18), encoded by sas:SAS0873 or abs:AZOBR_p1130155.
- GSH + 2-(S-Glutathionyl)acetyl chloride ⇌ 2-(S-Glutathionyl)acetyl glutathione + H+ + Cl- in the cytosol. 2-(S-Glutathionyl)Acetyl-Chloride:Glutathione 2-(S-Glutathionyl)Acetyltransferase (EC 2.5.1.18), encoded by sas:SAS0873 or abs:AZOBR_p1130155.
- Chloroacetyl chloride + GSH ⇌ S-(2-Chloroacetyl)glutathione + H+ + Cl- in the cytosol. Chloroacetyl-Chloride:Glutathione S-Chloroacetyltransferase (EC 2.5.1.18), encoded by sas:SAS0873 or abs:AZOBR_p1130155.
- 1-Nitronaphthalene-5,6-oxide + GSH ⇌ 1-Nitro-5-hydroxy-6-glutathionyl-5,6-dihydronaphthalene in the cytosol. 1-Nitro-5-Hydroxy-6-Glutathionyl-5,6-Dihydronaphthalene Glutathione-Lyase (Epoxide-Forming) (EC 2.5.1.18), encoded by sas:SAS0873 or abs:AZOBR_p1130155.
- 1-Nitronaphthalene-7,8-oxide + GSH ⇌ 1-Nitro-7-hydroxy-8-glutathionyl-7,8-dihydronaphthalene in the cytosol. 1-Nitro-7-Hydroxy-8-Glutathionyl-7,8-Dihydronaphthalene Glutathione-Lyase (Epoxide-Forming) (EC 2.5.1.18), encoded by sas:SAS0873 or abs:AZOBR_p1130155.
- Bromobenzene-2,3-oxide + GSH ⇌ 2,3-Dihydro-2-S-glutathionyl-3-hydroxy bromobenzene in the cytosol. 2,3-Dihydro-2-S-Glutathionyl-3-Hydroxy Bromobenzene Glutathione-Lyase (Epoxide-Forming) (EC 2.5.1.18), encoded by sas:SAS0873 or abs:AZOBR_p1130155.
- Benzo[a]pyrene-cis-7,8-dihydrodiol + GSH ⇌ 7,8-Dihydro-7-hydroxy-8-S-glutathionyl-benzo[a]pyrene + H2O in the cytosol. 7,8-dihydro-7-hydroxy-8-S-glutathionyl-benzo[a]pyrene hydrolase (EC 2.5.1.18), encoded by sas:SAS0873 or abs:AZOBR_p1130155.
- (1S,2R)-Naphthalene epoxide + GSH ⇌ (1S)-Hydroxy-(2S)-glutathionyl-1,2-dihydronaphthalene in the cytosol. (1S)-Hydroxy-(2S)-Glutathionyl-1,2-Dihydronaphthalene Glutathione-Lyase (Epoxide-Forming) (EC 2.5.1.18), encoded by sas:SAS0873 or abs:AZOBR_p1130155.
- 2,2-Dichloroacetaldehyde + GSH ⇌ S-(2,2-Dichloro-1-hydroxy)ethyl glutathione in the cytosol. S-(2,2-Dichloro-1-Hydroxy)Ethyl-Glutathione 2,2-Dichloroacetaldehyde-Lyase (Glutathione-Forming) (EC 2.5.1.18), encoded by sas:SAS0873 or abs:AZOBR_p1130155.
- Benzo[a]pyrene-4,5-oxide + GSH ⇌ 4,5-Dihydro-4-hydroxy-5-S-glutathionyl-benzo[a]pyrene in the cytosol. 4,5-Dihydro-4-Hydroxy-5-S-Glutathionyl-Benzo[A]Pyrene Glutathione-Lyase (Epoxide-Forming) (EC 2.5.1.18), encoded by sas:SAS0873 or abs:AZOBR_p1130155.
- 2-Bromoacetaldehyde + GSH ⇌ HBr + S-(Formylmethyl)glutathione + H+ in the cytosol. 2-Bromoacetaldehyde:Glutathione S-(Formylmethyl)Transferase (EC 2.5.1.18), encoded by sas:SAS0873 or abs:AZOBR_p1130155.
- 1,2-Dibromoethane + GSH ⇌ Glutathione episulfonium ion + H+ + 2 HBr in the cytosol. 1,2-Dibromoethane:Glutathione Ethylenetransferase (EC 2.5.1.18), encoded by sas:SAS0873 or abs:AZOBR_p1130155.
- GSH + (1S,2R)-Naphthalene epoxide ⇌ (1R)-Glutathionyl-(2R)-hydroxy-1,2-dihydronaphthalene in the cytosol. (1R)-Glutathionyl-(2R)-Hydroxy-1,2-Dihydronaphthalene Glutathione-Lyase (Epoxide-Forming) (EC 2.5.1.18), encoded by sas:SAS0873 or abs:AZOBR_p1130155.
- Bromobenzene-3,4-oxide + GSH ⇌ 3,4-Dihydro-3-hydroxy-4-S-glutathionyl bromobenzene in the cytosol. 3,4-Dihydro-3-Hydroxy-4-S-Glutathionyl Bromobenzene Glutathione-Lyase (Epoxide-Forming) (EC 2.5.1.18), encoded by sas:SAS0873 or abs:AZOBR_p1130155.
- GSH + 1-Nitronaphthalene-5,6-oxide ⇌ 1-Nitro-5-glutathionyl-6-hydroxy-5,6-dihydronaphthalene in the cytosol. 1-Nitro-5-Glutathionyl-6-Hydroxy-5,6-Dihydronaphthalene Glutathione-Lyase (Epoxide-Forming) (EC 2.5.1.18), encoded by sas:SAS0873 or abs:AZOBR_p1130155.
- (1R,2S)-Naphthalene epoxide + GSH ⇌ (1R)-Hydroxy-(2R)-glutathionyl-1,2-dihydronaphthalene in the cytosol. (1R)-Hydroxy-(2R)-Glutathionyl-1,2-Dihydronaphthalene Glutathione-Lyase (Epoxide-Forming) (EC 2.5.1.18), encoded by sas:SAS0873 or abs:AZOBR_p1130155.
- GSH + 1-Nitronaphthalene-7,8-oxide ⇌ 1-Nitro-7-glutathionyl-8-hydroxy-7,8-dihydronaphthalene in the cytosol. 1-Nitro-7-Glutathionyl-8-Hydroxy-7,8-Dihydronaphthalene Glutathione-Lyase (Epoxide-Forming) (EC 2.5.1.18), encoded by sas:SAS0873 or abs:AZOBR_p1130155.